One subsystem of P3_B3 (Mvgnu/glyclact), a genome-scale metabolic model of an organism or community that the file does not name: 3 reactions and 1 gene.
The model file names no subsystems; reactions are grouped by the subsystem or pathway that their identifiers have in BiGG, VMH, KEGG or MetaCyc, so a group may be only a fragment of its pathway.

reaction | equation | compartment | EC | gene rule | PMID
PHHL2 | Phosphonoacetaldehyde + H2O + H+ + Nicotinamide adenine dinucleotide → Nicotinamide adenine dinucleotide - reduced + Phosphonoacetate | cytosol | - | - | -
PHHL | H2O + Phosphonoacetate ⇌ Acetate + 3 H+ + Phosphate | cytosol | - | KONNABIK_03354 | -
PHNO | H2O + Nicotinamide adenine dinucleotide + Phosphonate ⇌ 3 H+ + Nicotinamide adenine dinucleotide - reduced + Phosphate | cytosol | - | - | -

Subsystem: Phosphonate and phosphate metabolism